Nitrogen metabolism in Roseburia sp. CAG:303 (metagenomic species pangenome msp_0305)
Subsystem of Gut microbiome atlas model msp_0305, a genome-scale metabolic model of Roseburia sp. CAG:303 (metagenomic species pangenome msp_0305). It holds 3 reactions.
The model file names no subsystems; reactions are grouped by the subsystem or pathway that their identifiers have in BiGG, VMH, KEGG or MetaCyc, so a group may be only a fragment of its pathway.

- NADH + 2 H+ + Hydroxylamine -> H2O + NAD + NH3 in the cytosol. Ammonia:(acceptor) oxidoreductase (EC 1.7.1.10, 1.7.99.1), no gene assigned.
- 2 H2O + R-CN <-> NH3 + Carboxylic acid in the cytosol. Nitrile aminohydrolase (EC 3.5.5.1, 3.5.5.2, 3.5.5.5, 3.5.5.7), no gene assigned.
- ADP + Carbamoylphosphate -> ATP + H+ + Carbamate in the cytosol. ATP:carbamate phosphotransferase (EC 2.7.2.2), no gene assigned.